AGORA2 Campylobacter jejuni subsp jejuni 1997 1: Methane metabolism
Organism: Campylobacter jejuni subsp jejuni 1997 1
3 reactions and 2 genes.

1. alpha,beta-Dihydroxyethyl-TPP:formaldehyde glycolaldehydetransferase (FALDGAT)
   alpha,beta-Dihydroxyethyl-ThDP + formaldehyde <=> glycerone + H+ + Thiamine diphosphate  (cytosol)
   Genes: WP_002868174.1

2. D-Xylulose-5-phosphate:formaldehyde glycolaldehydetransferase (X5PGAT)
   formaldehyde + D-xylulose 5-phosphate(2-) <=> glycerone + Glyceraldehyde 3-phosphate  (cytosol)
   Genes: WP_002868174.1

3. 5,10-Methylenetetrahydromethanopterin: NADP+ Oxidoreductase (MTHMOR)
   5,10-Methylenetetrahydromethanopterin + NADP+ <=> 5,10-Methenyl-5,6,7,8-tetrahydromethanopterin + NADPH  (cytosol)
   Genes: WP_002856406.1